Pyrimidine synthesis in Helicobacter pylori Hp H 21
Subsystem of AGORA2 Helicobacter pylori Hp H 21, a genome-scale metabolic model of Helicobacter pylori Hp H 21, version 2.01. It holds 9 reactions and 11 genes.
Reactions are grouped by the subsystem they have in other AGORA2 strains.

- 2 ATP + L-glutamine + H2O + Bicarbonate -> 2 ADP + Carbamoyl phosphate + L-glutamate + 2 H+ + phosphate in the cytoplasm. Carbamoyl-Phosphate Synthase (Glutamine-Hydrolysing) (EC 6.3.5.5), encoded by 992067.3.1085_1.peg or 992067.3.1285_4.peg. Rhea 18636; KEGG R00575; MetaNetX MNXR96485.
- L-aspartate + Carbamoyl phosphate -> N-Carbamoyl-L-aspartate + H+ + phosphate in the cytoplasm. aspartate carbamoyltransferase (EC 2.1.3.2), encoded by 992067.3.420_5.peg. Rhea 20016; KEGG R01397; MetaNetX MNXR96080.
- (S)-dihydroorotate + H2O <-> N-Carbamoyl-L-aspartate + H+ in the cytoplasm. Dihydroorotase (EC 3.5.2.3), encoded by 992067.3.596_6.peg. Rhea 24299; KEGG R01993; MetaNetX MNXR97428.
- ATP + L-glutamine + H2O + UTP -> ADP + CTP + L-glutamate + 2 H+ + phosphate in the cytoplasm. CTP Synthase (Glutamine) (EC 6.3.4.2), encoded by 992067.3.401_19.peg. Rhea 26429; KEGG R00573; MetaNetX MNXR96945.
- (S)-dihydroorotate + Ubiquinone-8 -> Orotate + Ubiquinol-8 in the cytoplasm. dihydoorotic acid dehydrogenase (quinone8) (EC 1.3.5.2), encoded by 992067.3.493_7.peg. MetaNetX MNXR68704.
- Orotate + 5-Phospho-alpha-D-ribose 1-diphosphate -> Orotidine 5-phosphate + Diphosphate in the cytoplasm. Orotidine-5-phosphate pyrophosphate phosphoribosyltransferase (EC 2.4.2.10), encoded by 992067.3.1308_13.peg. MetaNetX MNXR69599.
- H+ + Orotidine 5-phosphate -> CO2 + UMP in the cytoplasm. Orotidine-5-Phosphate Decarboxylase (EC 4.1.1.23), encoded by 992067.3.47_14.peg. Rhea 11599; KEGG R00965; MetaNetX MNXR102190.
- (S)-dihydroorotate + Menaquinone 8 -> Menaquinol 8 + Orotate in the cytoplasm. dihydroorotic acid (menaquinone-8) (EC 1.3.5.2), encoded by 992067.3.493_7.peg. MetaNetX MNXR26702.
- alpha-D-Ribose 5-phosphate + uracil <-> H2O + Pseudouridine 5-phosphate in the cytoplasm. yUMP synthetase (EC 4.2.1.70), encoded by (AYS33_RS03740 and unknown genes and AYS33_RS07260 and unknown gene and AYS33_RS04265 and unknown genes. MetaNetX MNXR70083.